1118054.3 (emmamglass/ProbioticsAndWomensHealth): Glycerolipid metabolism
Organism: Brevibacillus massiliensis
11 reactions and 19 genes.
The model file names no subsystems; reactions are grouped by the subsystem or pathway that their identifiers have in BiGG, VMH, KEGG or MetaCyc, so a group may be only a fragment of its pathway.
The model names genes by KEGG entries, such as anx:ACH33_09655. These are probably homologs, not this organism's own genes.

1. D-Glyceraldehyde:Nad+ Oxidoreductase, EC 1.2.1.3
   H2O + NAD + D-Glyceraldehyde → Glycerate + NADH + 2 H+  (cytosol)
   Genes: anx:ACH33_09655 or bagr:BA6348_15460 or lao:AOX59_02530 or sld:T261_0279 or cnc:CNE_BB1p05400

2. propane-1,3-diol:NAD+ 1-oxidoreductase, EC 1.1.1.202
   1,3-Propanediol + NAD ⇌ 3-Hydroxypropanal + NADH + H+  (cytosol)
   Genes: bce:BC2176

3. UDPglucose:1,2-diacylglycerol 3-D-glucosyltransferase, EC 2.4.1.157, 2.4.1.336
   1,2-Diacyl-sn-glycerol + UDP-glucose ⇌ Glcbeta1->3acyl2Gro + UDP  (cytosol)
   Genes: mbf:BHV42_03375 or bmet:BMMGA3_13970 or pdo:PSDT_1127 or bbe:BBR47_41080 or bagr:BA6348_01715

4. Diglucosyl diacylglycerol synthase, EC 2.4.1.-, 2.4.1.315
   UDP-glucose + Glcbeta1->3acyl2Gro ⇌ Diglucosyl-diacylglycerol + UDP  (cytosol)
   Genes: bmet:BMMGA3_13970 or bbe:BBR47_41080 or bagr:BA6348_01715

5. ATP:1,2-diacylglycerol 3-phosphotransferase, EC 2.7.1.107
   ATP + 1,2-Diacyl-sn-glycerol ⇌ ADP + H+ + 1,2-diacyl-sn-glycerol 3-phosphate  (cytosol)
   Genes: and:GRQ40_05310 or bagr:BA6348_25275

6. Diacylglycerol Acylhydrolase, EC 3.1.1.3, 3.1.1.79
   H2O + 1,2-Diacyl-sn-glycerol ⇌ Carboxylic acid + H+ + Glyceride  (cytosol)
   Genes: llu:AKJ09_09915

7. Monoacylglycerol Acylhydrolase, EC 3.1.1.23, 3.1.1.79
   Glyceride + H2O ⇌ Glycerol + Carboxylic acid + H+  (cytosol)
   Genes: dsy:DSY0424 or acl:ACL_0543

8. Glycerol:Nad+ 2-Oxidoreductase, EC 1.1.1.6
   NAD + Glycerol ⇌ NADH + H+ + Glycerone  (cytosol)
   Genes: nmk:CHR53_16625

9. ATP:glycerol 3-phosphotransferase, EC 2.7.1.30
   ATP + Glycerol ⇌ ADP + H+ + Glycerol-3-phosphate  (cytosol)
   Genes: bagr:BA6348_06360

10. Sn-Glycerol-3-Phosphate Phosphohydrolase, EC 3.1.3.21
   Glycerol-3-phosphate + H2O → Glycerol + Phosphate  (cytosol)
   Genes: mdx:BTO20_03300

11. Triacylglycerol acylhydrolase, EC 3.1.1.3
   Triglyceride + H2O ⇌ 1,2-Diacyl-sn-glycerol + H+ + Fatty acid  (cytosol)
   Genes: llu:AKJ09_09915

Genes: dsy:DSY0424, acl:ACL_0543, anx:ACH33_09655, bagr:BA6348_15460, lao:AOX59_02530, sld:T261_0279, cnc:CNE_BB1p05400, bce:BC2176, nmk:CHR53_16625, mbf:BHV42_03375, bmet:BMMGA3_13970, pdo:PSDT_1127, bbe:BBR47_41080, bagr:BA6348_01715, and:GRQ40_05310, bagr:BA6348_25275, bagr:BA6348_06360, mdx:BTO20_03300, llu:AKJ09_09915